One subsystem of PlantCoreMetabolism v1.3.0 (cropsinsilico/ODE_FBA_Photosynthesis2021), a genome-scale metabolic model of an organism or community that the file does not name: 17 reactions and 41 genes.

reaction | equation | compartment | EC | gene rule | PMID
FUMHYDR-RXN:Fumarate hydratase | H2O + Fumarate <=> L-Malate | cytoplasm | 4.2.1.2 | Glyma.11G155200 or Glyma.02G015800 | -
MALATE-DEH-RXN:Malate dehydrogenase | NAD + L-Malate <=> OXALACETIC_ACID + H+ + NADH | cytoplasm | 1.1.1.37 | - | -
ACONITATEDEHYDR-RXN:Aconitate hydratase | Citrate <=> CIS-ACONITATE + H2O | cytoplasm | 4.2.1.3 | Glyma.03G135100 or Glyma.20G036700 or Glyma.01G053900 or Glyma.01G216100 or Glyma.11G165500 or Glyma.12G171900 or Glyma.19G065100 | -
ACONITATEHYDR-RXN:NIL | CIS-ACONITATE + H2O <=> THREO-DS-ISO-CITRATE | cytoplasm | 4.2.1.3 | Glyma.03G135100 or Glyma.20G036700 or Glyma.01G216100 or Glyma.01G053900 or Glyma.19G065100 or Glyma.11G165500 or Glyma.12G171900 | -
MALATE-DEH-RXN:Malate dehydrogenase | NAD + L-Malate <=> OXALACETIC_ACID + NADH + H+ | plastid | 1.1.1.37 | - | -
MALATE-DEH-RXN:Malate dehydrogenase | NAD + L-Malate <=> H+ + OXALACETIC_ACID + NADH | peroxisome | 1.1.1.37 | - | -
CITSYN-RXN:Citrate (si)-synthase | ACETYL-COA + OXALACETIC_ACID + H2O => Citrate + H+ + CO-A | peroxisome | 2.3.3.1 | - | -
FUMHYDR-RXN:Fumarate hydratase | Fumarate + H2O <=> L-Malate | mitochondrion | 4.2.1.2 | Glyma.02G015700 or Glyma.10G016200 or Glyma.11G155200 | -
MALATE-DEH-RXN:Malate dehydrogenase | NAD + L-Malate <=> NADH + H+ + OXALACETIC_ACID | mitochondrion | 1.1.1.37 | Glyma.12G159300 or Glyma.05G026300 or Glyma.12G159300 or Glyma.05G026300 or Glyma.07G113600 or Glyma.07G113600 | -
CITSYN-RXN:Citrate (si)-synthase | ACETYL-COA + H2O + OXALACETIC_ACID => Citrate + CO-A + H+ | mitochondrion | 2.3.3.1 | Glyma.15G268500 | -
ACONITATEDEHYDR-RXN:Aconitate hydratase | Citrate <=> CIS-ACONITATE + H2O | mitochondrion | 4.2.1.3 | Glyma.14G105300 or Glyma.12G193800 or Glyma.12G098900 or Glyma.01G216100 or Glyma.13G308700 or Glyma.06G305700 or Glyma.11G165500 or Glyma.12G171900 | -
ACONITATEHYDR-RXN:NIL | CIS-ACONITATE + H2O <=> THREO-DS-ISO-CITRATE | mitochondrion | 4.2.1.3 | Glyma.12G193800 or Glyma.13G308700 or Glyma.14G105300 or Glyma.06G305700 or Glyma.01G216100 or Glyma.12G098900 or Glyma.11G165500 or Glyma.12G171900 | -
ISOCITRATE-DEHYDROGENASE-NAD+-RXN:Isocitrate dehydrogenase (NAD+) | NAD + THREO-DS-ISO-CITRATE => CARBON-DIOXIDE + 2-KETOGLUTARATE + NADH | mitochondrion | 1.1.1.41 | Glyma.10G058100 or Glyma.11G084000 or Glyma.16G118900 or Glyma.14G001900 or Glyma.13G144900 or Glyma.02G042100 | -
2OXOGLUTARATEDEH-RXN:NIL | 2-KETOGLUTARATE + CO-A + NAD => CARBON-DIOXIDE + NADH + SUC-COA | mitochondrion | - | - | -
SUCCCOASYN-RXN:Succinate--CoA ligase (ADP-forming) | 0.8 ADP + 0.2 aADP + Pi + SUC-COA => 0.9 ATP + 0.1 H+ + Succinate + CO-A + 0.1 aATP | mitochondrion | 6.2.1.5 | Glyma.10G039000 or Glyma.04G142900 or Glyma.16G213200 or Glyma.13G125400 or Glyma.18G157500 or Glyma.09G164900 | -
SUCCINATE-DEHYDROGENASE-UBIQUINONE-RXN:Succinate dehydrogenase (ubiquinone) | Succinate [mitochondrion] + UBIQUINONE [mitochondrion innermembrane interacting with cristal space] => Fumarate [mitochondrion] + UBIQUINOL [mitochondrion innermembrane interacting with cristal space] | several | 1.3.5.1 | Glyma.06G305600 or Glyma.04G178000 or Glyma.14G081700 or Glyma.16G066200 or Glyma.07G057500 or Glyma.01G175600 or Glyma.02G057400 or Glyma.17G243600 or Glyma.12G099000 | -
SUCCINATE-DEHYDROGENASE-UBIQUINONE-RXN:Succinate dehydrogenase (ubiquinone) | Succinate [mitochondrion] + UBIQUINONE [mitochondrion innermembrane interacting with inter membrane space] => Fumarate [mitochondrion] + UBIQUINOL [mitochondrion innermembrane interacting with inter membrane space] | several | 1.3.5.1 | Glyma.06G305600 or Glyma.04G178000 or Glyma.14G081700 or Glyma.16G066200 or Glyma.07G057500 or Glyma.01G175600 or Glyma.02G057400 or Glyma.17G243600 or Glyma.12G099000 | -

Subsystem: TCAcyclevariationIII(eukaryotic)